AGORA2 Haemophilus influenzae R2846: Heme synthesis
Organism: Haemophilus influenzae R2846
5 reactions and 1 gene.
Reactions are grouped by the subsystem they have in other AGORA2 strains.

1. Ferrochelatase, Cytosol (FCLTc)
   Fe2+ + Protoporphyrin → 2 H+ + Protoheme  (cytoplasm)
   Genes: g.545.peg.829
   MetaNetX MNXR70157

2. glutamate-1-semialdehyde aminotransferase (G1SAT), EC 5.4.3.8
   L-Glutamate 1-semialdehyde ⇌ 5-Amino-4-oxopentanoate  (cytoplasm)
   MetaNetX MNXR2422

3. Porphobilinogen Synthase (PPBNGS), EC 4.2.1.24
   2 5-Amino-4-oxopentanoate → 2 H2O + H+ + Porphobilinogen  (cytoplasm)
   Rhea 24067; KEGG R00036; MetaNetX MNXR103095

4. Hydroxymethylbilane Synthase (HMBS), EC 2.5.1.61, 4.3.1.8
   H2O + 4 Porphobilinogen → Hydroxymethylbilane + 4 Ammonium  (cytoplasm)
   Rhea 13188; KEGG R00084; MetaNetX MNXR100658

5. Uroporphyrinogen-Iii Synthase (UPP3S), EC 4.2.1.75
   Hydroxymethylbilane → H2O + Uroporphyrinogen III  (cytoplasm)
   KEGG R03165; MetaNetX MNXR105139